One subsystem of Path2Models BMID000000140856, a genome-scale metabolic model of Shewanella baltica (strain OS195): 10 reactions and 12 genes.
The model assigns no subsystems; reactions are grouped by the KEGG pathway of their KEGG reaction, so a group may be only a fragment of its pathway. Arrows are two-way because the pipeline did not curate directions.

1. D-fructose-1,6-bisphosphate D-glyceraldehyde-3-phosphate-lyase (glycerone-phosphate-forming), EC 4.1.2.13
   D-fructofuranose 1,6-bisphosphate(4-) <=> D-glyceraldehyde 3-phosphate + glycerone phosphate  (intracellular)
   Genes: Sbal195_3656 or MetaCyc_GH6B_3779_MONOMER
   KEGG R01068, R01070

2. D-glyceraldehyde-3-phosphate aldose-ketose-isomerase, EC 5.3.1.1
   glycerone phosphate <=> D-glyceraldehyde 3-phosphate  (intracellular)
   Genes: Sbal195_3421 or MetaCyc_GH6B_3536_MONOMER
   KEGG R01015

3. D-Fructose 1-phosphate D-glyceraldehyde-3-phosphate-lyase, EC 4.1.2.13
   D-glyceraldehyde + glycerone phosphate <=> D-fructofuranose 1-phosphate(2-)  (intracellular)
   Genes: Sbal195_3656 or MetaCyc_GH6B_3779_MONOMER
   KEGG R02568

4. D-Fructose-1,6-bisphosphate 1-phosphohydrolase, EC 3.1.3.11
   H2O + D-fructofuranose 1,6-bisphosphate(4-) <=> beta-D-fructofuranose 6-phosphate(2-) + phosphate  (intracellular)
   Genes: Sbal195_3844 or MetaCyc_GH6B_3968_MONOMER
   KEGG R00762, R04780

5. ATP:D-fructose 6-phosphotransferase, EC 2.7.1.1, 2.7.1.4
   H(+) + ADP + beta-D-fructofuranose 6-phosphate(2-) <=> beta-D-fructofuranose + ATP  (intracellular)
   Genes: Sbal195_0069 or Sbal195_1219 or Sbal195_1506
   KEGG R00760, R00867

6. ATP:D-fructose-6-phosphate 1-phosphotransferase, EC 2.7.1.11
   H(+) + D-fructofuranose 1,6-bisphosphate(4-) + ADP <=> ATP + beta-D-fructofuranose 6-phosphate(2-)  (intracellular)
   Genes: Sbal195_3844
   KEGG R00756, R04779

7. diphosphate:D-fructose-6-phosphate 1-phosphotransferase, EC 2.7.1.90
   H(+) + D-fructofuranose 1,6-bisphosphate(4-) + phosphate <=> diphosphate(3-) + beta-D-fructofuranose 6-phosphate(2-)  (intracellular)
   Genes: Sbal195_3844
   KEGG R00764, R02073

8. D-mannose 6-phosphate 1,6-phosphomutase, EC 5.4.2.8
   alpha-D-mannose 1-phosphate(2-) <=> D-mannopyranose 6-phosphate(2-)  (intracellular)
   Genes: Sbal195_1590 or MetaCyc_GH6B_1630_MONOMER
   KEGG R01818

9. R02438
   L-rhamnofuranose <=> L-rhamnopyranose  (intracellular)
   KEGG R02438

10. GDP-D-mannose:NAD+ 6-oxidoreductase, EC 1.1.1.132
   H2O + 2 NAD(+) + GDP-alpha-D-mannose <=> 3 H(+) + 2 NADH(2-) + GDP-D-mannuronate  (intracellular)
   Genes: MetaCyc_GH6B_4608_MONOMER
   KEGG R00880

Genes: Sbal195_3656, MetaCyc_GH6B_3779_MONOMER, Sbal195_3421, MetaCyc_GH6B_3536_MONOMER, Sbal195_3844, MetaCyc_GH6B_3968_MONOMER, Sbal195_0069, Sbal195_1219, Sbal195_1506, Sbal195_1590, MetaCyc_GH6B_1630_MONOMER, MetaCyc_GH6B_4608_MONOMER

Subsystem: Fructose and mannose metabolism